One subsystem of PSTv4_post_ensemble1 (gregmedlock/psy_recon), a genome-scale metabolic model of an organism or community that the file does not name: 5 reactions and 6 genes.

reaction | equation | compartment | EC | gene rule | PMID
1-hexadec-7-enoyl-sn-glycerol 3-phosphate O-acyltransferase (n-C16:1) | Hexadecenoyl-ACP + 1-hexadec-9-enoyl-sn-glycerol 3-phosphate → ACP + 1,2-dihexadec-9-enoyl-sn-glycerol 3-phosphate | cytosol | 2.3.1.51 | PSPTO_0187 or PSPTO_4354 | -
anteisoheptadecanoyl-Diacylglycerol kinase | 1,2-Dianteisoheptadecanoyl-sn-glycerol + ATP ⇌ ADP + 1,2-dianteisoheptadecanoyl-sn-glycerol 3-phosphate | cytosol | 2.7.1.107 | PSPTO_4026 | -
anteisoheptadecanoyl-phosphatidate cytidylyltransferase | 1,2-dianteisoheptadecanoyl-sn-glycerol 3-phosphate + CTP ⇌ CDP-1,2-dianteisoheptadecanoylglycerol + PPi | cytosol | 2.7.7.41 | PSPTO_1539 | -
anteisoheptadecanoyl-CDPdiacylglycerol-serine O-phosphatidyltransferase | CDP-1,2-dianteisoheptadecanoylglycerol + L-Serine → Dianteisoheptadecanoylphosphatidylserine + H+ + CMP | cytosol | 2.7.8.8 | PSPTO_0984 | -
anteisoheptadecanoyl-glycerol-3-phosphate O-acyltransferase | fa12coa + Glycerol-3-phosphate → 1-anteisoheptadecanoyl-sn-glycerol 3-phosphate + CoA | cytosol | 2.3.1.15 | PSPTO_1520 | -

Subsystem: Glycerolipid metabolism